Pathway: Homologous recombination - Brucella melitensis ATCC 23457
KEGG pathway bmi03440
Organism: Brucella melitensis ATCC 23457 (Prokaryotes > Bacteria > Alphaproteobacteria > Brucella)
Genes are placed on KEGG's reference pathway by orthology. The organism may not use every step.
Class: Genetic Information Processing > Replication and repair

Homologous recombination (HR) is essential for the accurate repair of DNA double-strand breaks (DSBs), potentially lethal lesions. HR takes place in the late S-G2 phase of the cell cycle and involves the generation of a single-stranded region of DNA, followed by strand invasion, formation of a Holliday junction, DNA synthesis using the intact strand as a template, branch migration and resolution. It is investigated that RecA/Rad51 family proteins play a central role. The breast cancer susceptibility protein Brca2 and the RecQ helicase BLM (Bloom syndrome mutated) are tumor suppressors that maintain genome integrity, at least in part, through HR.

Genes:
* recJ (BMEA_A1316): single-stranded-DNA-specific exonuclease RecJ [K07462; EC 3.1.-.-]
* ssb (BMEA_A1148): single-strand binding protein [K03111]
* recF (BMEA_A0003): DNA replication and repair protein RecF [K03629]
* recO (BMEA_A0701): DNA repair protein RecO [K03584]
* recR (BMEA_A0032): recombination protein RecR [K06187]
* recA (BMEA_A1246): recA protein [K03553]
* polA (BMEA_A0130): DNA polymerase I [K02335; EC 2.7.7.7]
* ruvA (BMEA_A1756): Holliday junction DNA helicase RuvA [K03550]
* ruvB (BMEA_A1755): Holliday junction DNA helicase RuvB [K03551; EC 5.6.2.4]
* ruvC (BMEA_A1757): crossover junction endodeoxyribonuclease RuvC [K01159; EC 3.1.21.10]
* recG (BMEA_B0555): ATP-dependent DNA helicase RecG [K03655; EC 5.6.2.4]
* dnaE (BMEA_A0865): DNA polymerase III, alpha subunit [K02337; EC 2.7.7.7]
* dnaN (BMEA_A0002): DNA polymerase III, beta subunit [K02338; EC 2.7.7.7]
* dnaX (BMEA_A0034): DNA polymerase III, subunits gamma and tau [K02343; EC 2.7.7.7]
* holA (BMEA_A2118): DNA polymerase III, delta subunit [K02340; EC 2.7.7.7]
* holB (BMEA_A1034): DNA polymerase III, delta' subunit [K02341; EC 2.7.7.7]
* dnaQ (BMEA_A2133): DNA polymerase III, epsilon subunit [K02342; EC 2.7.7.7]
* BMEA_B0599: exonuclease, DNA polymerase III, epsilon subunit family protein [K02342; EC 2.7.7.7]
* BMEA_B0991: Exonuclease RNase T and DNA polymerase III [K02342; EC 2.7.7.7]
* BMEA_A0726: DNA polymerase III chi subunit HolC [K02339; EC 2.7.7.7]
* priA (BMEA_A1854): primosomal protein N' [K04066; EC 5.6.2.4]
